PHAs Metabolism in an organism or community that the file does not name
Subsystem of D2R04 (sirno/niche_expansion_data), a genome-scale metabolic model of an organism or community that the file does not name. It holds 16 reactions and 1 gene.
The model file names no subsystems; reactions are grouped by the subsystem or pathway that their identifiers have in BiGG, VMH, KEGG or MetaCyc, so a group may be only a fragment of its pathway.

1. 3 Hydroxyacyl ACPCoA Transacylase
   (R)-3-Hydroxytetradecanoyl-[acyl-carrier protein] + CoA <=> Acyl carrier protein + (R)-3-hydroxytetradecanoyl-coa  (cytosol)

2. PHAPC140
   (R)-3-hydroxytetradecanoyl-coa + Medium-chain length Polyhydroxyalkanoate growing. => CoA + C14:0-Medium-chain length Polyhydroxyalkanoate.  (cytosol)
   Genes: SEED_fig_6666666_289149_peg_1164

3. DPHAPC140
   CoA + C14:0-Medium-chain length Polyhydroxyalkanoate. => (R)-3-hydroxytetradecanoyl-coa + Medium-chain length Polyhydroxyalkanoate growing.  (cytosol)

4. 3R  3 Hydroxyacyl CoANADP oxidoreductase, EC 1.1.1.36
   3-Oxotetradecanoyl-CoA + H+ + NADPH <=> NADP+ + (R)-3-hydroxytetradecanoyl-coa  (cytosol)

5. PHAPC100
   (R)-Hydroxydecanoyl-CoA + Medium-chain length Polyhydroxyalkanoate growing. => CoA + C10:0-Medium-chain length Polyhydroxyalkanoate.  (cytosol)
   Genes: SEED_fig_6666666_289149_peg_1164

6. DPHAPC100
   CoA + C10:0-Medium-chain length Polyhydroxyalkanoate. => (R)-Hydroxydecanoyl-CoA + Medium-chain length Polyhydroxyalkanoate growing.  (cytosol)

7. PHAPC120
   (R)-3-Hydroxydodecanoyl-CoA + Medium-chain length Polyhydroxyalkanoate growing. => CoA + C12:0-Medium-chain length Polyhydroxyalkanoate.  (cytosol)
   Genes: SEED_fig_6666666_289149_peg_1164

8. DPHAPC120
   CoA + C12:0-Medium-chain length Polyhydroxyalkanoate. => (R)-3-Hydroxydodecanoyl-CoA + Medium-chain length Polyhydroxyalkanoate growing.  (cytosol)

9. PHAPC121
   (R)-Hydroxydodecanoyl-5-en-CoA + Medium-chain length Polyhydroxyalkanoate growing. => CoA + C12:1-Medium-chain length Polyhydroxyalkanoate.  (cytosol)
   Genes: SEED_fig_6666666_289149_peg_1164

10. DPHAPC121
   CoA + C12:1-Medium-chain length Polyhydroxyalkanoate. => (R)-Hydroxydodecanoyl-5-en-CoA + Medium-chain length Polyhydroxyalkanoate growing.  (cytosol)

11. PHAPC141
   (R)-3-hydroxy-cis-myristol-7-eoyl-CoA + Medium-chain length Polyhydroxyalkanoate growing. => CoA + C14:1-Medium-chain length Polyhydroxyalkanoate.  (cytosol)
   Genes: SEED_fig_6666666_289149_peg_1164

12. DPHAPC141
   CoA + C14:1-Medium-chain length Polyhydroxyalkanoate. => (R)-3-hydroxy-cis-myristol-7-eoyl-CoA + Medium-chain length Polyhydroxyalkanoate growing.  (cytosol)

13. PHAPC60
   (R)-Hydroxyhexanoyl-CoA + Medium-chain length Polyhydroxyalkanoate growing. => CoA + C6:0-Medium-chain length Polyhydroxyalkanoate  (cytosol)
   Genes: SEED_fig_6666666_289149_peg_1164

14. DPHAPC60
   CoA + C6:0-Medium-chain length Polyhydroxyalkanoate => (R)-Hydroxyhexanoyl-CoA + Medium-chain length Polyhydroxyalkanoate growing.  (cytosol)

15. PHAPC80
   (R)-Hydroxyoctanoyl-CoA + Medium-chain length Polyhydroxyalkanoate growing. => CoA + C8:0-Medium-chain length Polyhydroxyalkanoate.  (cytosol)
   Genes: SEED_fig_6666666_289149_peg_1164

16. DPHAPC80
   CoA + C8:0-Medium-chain length Polyhydroxyalkanoate. => (R)-Hydroxyoctanoyl-CoA + Medium-chain length Polyhydroxyalkanoate growing.  (cytosol)